Nitrogen metabolism - Pseudomonas sp. MT-1
KEGG pathway psmt00910
Organism: Pseudomonas sp. MT-1 (Prokaryotes > Bacteria > other Gammaproteobacteria > Pseudomonas)
Projected from a reference pathway through KEGG orthologs, so not all of it need apply to this organism.
Class: Metabolism > Energy metabolism

[Denitrification, nitrate => nitrogen (module M00529, complete in this genome)]
1) Nitrate <=> Nitrite. Nitrite + Acceptor + H2O <=> Nitrate + Reduced acceptor (R00798, EC 1.7.99.-). Catalysed by nitrate reductase / nitrite oxidoreductase, alpha subunit: MT1_4076; nitrate reductase / nitrite oxidoreductase, beta subunit: MT1_4075; assimilatory nitrate reductase catalytic subunit: MT1_1966; nitrate reductase gamma subunit: MT1_4073; nitrate reductase (cytochrome): MT1_3073; nitrate reductase (cytochrome), electron transfer subunit: MT1_3074.
- Alternative to step 1: Nitrate => Nitrite. 2 Ferrocytochrome + Nitrate <=> 2 Ferricytochrome + Nitrite + H2O (R03071, EC 1.9.6.1). Catalysed by nitrate reductase (cytochrome): MT1_3073.
2) Nitrite => Nitric oxide. Nitric oxide + H2O + Ferricytochrome c <=> Nitrite + Ferrocytochrome c + H+ (R00783, EC 1.7.2.1). Catalysed by nitrite reductase (NO-forming) / hydroxylamine reductase: MT1_3899. Alternatively: Nitric oxide + H2O + Oxidized azurin <=> Nitrite + Reduced azurin + H+ (R00785, EC 1.7.2.1). Catalysed by nitrite reductase (NO-forming) / hydroxylamine reductase: MT1_3899.
3) Nitric oxide => Nitrous oxide. 2 Nitric oxide + 2 Ferrocytochrome c + 2 H+ <=> Nitrous oxide + 2 Ferricytochrome c + H2O (R00294, EC 1.7.2.5). Catalysed by nitric oxide reductase subunit C: MT1_4020.
4) Nitrous oxide => Nitrogen. Nitrogen + 2 Ferricytochrome c + H2O <=> Nitrous oxide + 2 Ferrocytochrome c + 2 H+ (R02804, EC 1.7.2.4). Catalysed by nitrous-oxide reductase: MT1_3921.

[Dissimilatory nitrate reduction, nitrate => ammonia (module M00530, complete in this genome)]
1) Nitrate => Nitrite. Reaction R00798 (MT1_4076, MT1_4075, MT1_1966, MT1_4073, MT1_3073, MT1_3074), as in step 1 of module M00529. Alternatively: Nitrate + Hydroquinone <=> Nitrite + Quinone + H2O (R09497, EC 1.7.5.1). Catalysed by nitrate reductase / nitrite oxidoreductase, alpha subunit: MT1_4076; nitrate reductase / nitrite oxidoreductase, beta subunit: MT1_4075; nitrate reductase gamma subunit: MT1_4073. Alternatively: Reaction R03071 (MT1_3073), as in the alternative to step 1 of module M00529.
2) Nitrite => Ammonia. Ammonia + 3 NAD+ + 2 H2O <=> Nitrite + 3 NADH + 3 H+ (R00787, EC 1.7.1.15, 1.7.1.4). Catalysed by nitrite reductase (NADH) large subunit: MT1_2183; nitrite reductase (NADH) small subunit: MT1_2182; nitrite reductase [NAD(P)H] small subunit: MT1_1967; nitrite reductase [NAD(P)H] large subunit: MT1_1968.

[Further reactions]
- Nitrite => Ammonia. Ammonia + 3 NADP+ + 2 H2O <=> Nitrite + 3 NADPH + 3 H+ (R00789, EC 1.7.1.4). Catalysed by nitrite reductase [NAD(P)H] small subunit: MT1_1967; nitrite reductase [NAD(P)H] large subunit: MT1_1968.
- Hydroxylamine => Ammonia. Ammonia + NAD+ + H2O <=> Hydroxylamine + NADH + H+ (R00143, EC 1.7.99.1). Catalysed by nitrite reductase (NO-forming) / hydroxylamine reductase: MT1_3899.

[Other genes on the map]
- MT1_1971: nitrate transporter [K02575]
- MT1_4077: nitrate transporter NarM [K02575]
- MT1_4079: nitrate transporter NarK [K02575]
- MT1_1978: nitrate/sulfonate/bicarbonate ABC transporter substrate-binding protein [K15576]
- MT1_1977: nitrate ABC transporter permease [K15577]
- MT1_1976: nitrate ABC transporter ATP-binding protein [K15578; EC 7.3.2.4]
- MT1_3894: nitric-oxide reductase subunit
- MT1_4021: nitric-oxide reductase subunit
- MT1_3895: nitric-oxide reductase subunit

[Modules complete in this genome]
- Denitrification, nitrate => nitrogen (M00529)
- Assimilatory nitrate reduction, nitrate => ammonia (M00531)
- Dissimilatory nitrate reduction, nitrate => ammonia (M00530)
